Nucleotide metabolism - Penaeus monodon (black tiger shrimp)
KEGG pathway pmoo01232
Organism: Penaeus monodon (black tiger shrimp) (Eukaryotes > Animals > other Arthropods > Crustaceans)
Derived from the reference map by orthology, which does not show that the pathway is active here.
Class: Pathway map

[Deoxyribonucleotide biosynthesis, ADP/GDP/CDP/UDP => dATP/dGTP/dCTP/dUTP (module M00053, complete in this genome)]
1. ADP => dADP. dADP + Thioredoxin disulfide + H2O <=> Thioredoxin + ADP (R02017, EC 1.17.4.1). Catalysed by ribonucleoside-diphosphate reductase subunit M1: RnrL (119582651); ribonucleoside-diphosphate reductase subunit M2: 119569771, 119585884.
2. dADP <=> dATP. ATP + dADP <=> ADP + dATP (R01137, EC 2.7.4.6). Catalysed by nucleoside-diphosphate kinase: nmdyn-D7 (119577776), 119591957.
3. New starting compound: GDP => dGDP. dGDP + Thioredoxin disulfide + H2O <=> GDP + Thioredoxin (R02019, EC 1.17.4.1). Catalysed by ribonucleoside-diphosphate reductase subunit M1: RnrL; ribonucleoside-diphosphate reductase subunit M2: 119569771, 119585884.
4. dGDP <=> dGTP. ATP + dGDP <=> ADP + dGTP (R01857, EC 2.7.4.6). Catalysed by nucleoside-diphosphate kinase: nmdyn-D7, 119591957.
5. New starting compound: CDP => dCDP. dCDP + Thioredoxin disulfide + H2O <=> Thioredoxin + CDP (R02024, EC 1.17.4.1). Catalysed by ribonucleoside-diphosphate reductase subunit M1: RnrL; ribonucleoside-diphosphate reductase subunit M2: 119569771, 119585884.
6. dCDP <=> dCTP. ATP + dCDP <=> ADP + dCTP (R02326, EC 2.7.4.6). Catalysed by nucleoside-diphosphate kinase: nmdyn-D7, 119591957.
7. New starting compound: UDP <=> dUDP. dUDP + Thioredoxin disulfide + H2O <=> Thioredoxin + UDP (R02018, EC 1.17.4.1). Catalysed by ribonucleoside-diphosphate reductase subunit M1: RnrL; ribonucleoside-diphosphate reductase subunit M2: 119569771, 119585884.
8. dUDP <=> dUTP. ATP + dUDP <=> ADP + dUTP (R02331, EC 2.7.4.6). Catalysed by nucleoside-diphosphate kinase: nmdyn-D7, 119591957.

[Adenine ribonucleotide degradation, AMP => Urate (module M00958, complete in this genome)]
1. AMP => IMP. AMP + H2O <=> IMP + Ammonia (R00181, EC 3.5.4.6). Catalysed by AMP deaminase: 119581807.
2. IMP => Inosine. IMP + H2O <=> Inosine + Orthophosphate (R01126, EC 3.1.3.5). Catalysed by 5'-nucleotidase: Nt5b (119573267), 119582804.
3. From the substrate of step 1: AMP => Adenosine. AMP + H2O <=> Adenosine + Orthophosphate (R00183, EC 3.1.3.5). Catalysed by 5'-nucleotidase: Nt5b, 119582804.
4. Adenosine => Inosine. Adenosine + H2O <=> Inosine + Ammonia (R01560, EC 3.5.4.4). Catalysed by adenosine deaminase: 119597786; adenosine deaminase CECR1: 119592051, 119592058, 119593842.
5. Inosine <=> Hypoxanthine. Inosine + Orthophosphate <=> Hypoxanthine + alpha-D-Ribose 1-phosphate (R01863, EC 2.4.2.1). Catalysed by purine-nucleoside phosphorylase: 119598724.
6. Hypoxanthine => Xanthine. Hypoxanthine + NAD+ + H2O <=> Xanthine + NADH + H+ (R01768, EC 1.17.1.4). Catalysed by xanthine dehydrogenase/oxidase: 119576434, 119576435, 119584798, 119589554, 119590044, 119590688, 119590831, ry (119590835), 119593062. Alternatively: Hypoxanthine + Oxygen + H2O <=> Xanthine + Hydrogen peroxide (R01769, EC 1.17.3.2). Catalysed by xanthine dehydrogenase/oxidase: 119576434, 119576435, 119584798, 119589554, 119590044, 119590688, 119590831, ry, 119593062.
7. Xanthine => Urate. Xanthine + NAD+ + H2O <=> Urate + NADH + H+ (R02103, EC 1.17.1.4). Catalysed by xanthine dehydrogenase/oxidase: 119576434, 119576435, 119584798, 119589554, 119590044, 119590688, 119590831, ry, 119593062. Alternatively: Xanthine + H2O + Oxygen <=> Urate + Hydrogen peroxide (R02107, EC 1.17.3.2). Catalysed by xanthine dehydrogenase/oxidase: 119576434, 119576435, 119584798, 119589554, 119590044, 119590688, 119590831, ry, 119593062.

[Pyrimidine deoxyribonucleotide biosynthesis, UDP => dTTP (module M00938, complete in this genome)]
1. UDP <=> dUDP. Reaction R02018 (RnrL, 119569771, 119585884), as in step 7 of module M00053.
2. dUDP <=> dUTP. Reaction R02331 (nmdyn-D7, 119591957), as in step 8 of module M00053.
3. dUTP => dUMP. dUTP + H2O <=> dUMP + Diphosphate (R02100, EC 3.6.1.23). Catalysed by dUTP diphosphatase: dUTPase (119590941).
4. dUMP => dTMP. dUMP + 5,10-Methylenetetrahydrofolate <=> Dihydrofolate + dTMP (R02101, EC 2.1.1.45). Catalysed by thymidylate synthase: 119595881.
5. dTMP => dTDP. ATP + dTMP <=> ADP + dTDP (R02094, EC 2.7.4.9). Catalysed by dTMP kinase: 119570435, 119589945, 119589947.
6. dTDP <=> dTTP. ATP + dTDP <=> ADP + dTTP (R02093, EC 2.7.4.6). Catalysed by nucleoside-diphosphate kinase: nmdyn-D7, 119591957.

[Guanine ribonucleotide biosynthesis, IMP => GDP,GTP (module M00050, complete in this genome)]
1. IMP => Xanthosine 5'-phosphate. IMP + NAD+ + H2O <=> Xanthosine 5'-phosphate + NADH + H+ (R01130, EC 1.1.1.205). Catalysed by IMP dehydrogenase: ras (119587818).
2. Xanthosine 5'-phosphate => GMP. ATP + Xanthosine 5'-phosphate + Ammonia <=> AMP + Diphosphate + GMP (R01230, EC 6.3.5.2). Catalysed by GMP synthase (glutamine-hydrolysing): bur (119583474). Alternatively: ATP + Xanthosine 5'-phosphate + L-Glutamine + H2O <=> AMP + Diphosphate + GMP + L-Glutamate (R01231, EC 6.3.5.2). Catalysed by GMP synthase (glutamine-hydrolysing): bur.
3. GMP <=> GDP. ATP + GMP <=> ADP + GDP (R00332, EC 2.7.4.8). Catalysed by guanylate kinase: 119582858.
4. GDP <=> GTP. ATP + GDP <=> ADP + GTP (R00330, EC 2.7.4.6). Catalysed by nucleoside-diphosphate kinase: nmdyn-D7, 119591957.

[Pyrimidine ribonucleotide biosynthesis, UMP => UDP/UTP,CDP/CTP (module M00052, complete in this genome)]
1. UMP <=> UDP. ATP + UMP <=> ADP + UDP (R00158, EC 2.7.4.14). Catalysed by UMP-CMP kinase: 119586799, Dak1 (119587079).
2. UDP <=> UTP. ATP + UDP <=> ADP + UTP (R00156, EC 2.7.4.6). Catalysed by nucleoside-diphosphate kinase: nmdyn-D7, 119591957.
3. UTP => CTP. ATP + UTP + Ammonia <=> ADP + Orthophosphate + CTP (R00571, EC 6.3.4.2). Catalysed by CTP synthase: Ctps (119591948). Alternatively: ATP + UTP + L-Glutamine + H2O <=> ADP + Orthophosphate + CTP + L-Glutamate (R00573, EC 6.3.4.2). Catalysed by CTP synthase: Ctps.
4. CTP <=> CDP. ATP + CDP <=> ADP + CTP (R00570, EC 2.7.4.6). Catalysed by nucleoside-diphosphate kinase: nmdyn-D7, 119591957.

[Guanine ribonucleotide degradation, GMP => Urate (module M00959, complete in this genome)]
1. GMP => Guanosine. GMP + H2O <=> Guanosine + Orthophosphate (R01227, EC 3.1.3.5). Catalysed by 5'-nucleotidase: Nt5b, 119582804.
2. Guanosine <=> Guanine. Guanosine + Orthophosphate <=> Guanine + alpha-D-Ribose 1-phosphate (R02147, EC 2.4.2.1). Catalysed by purine-nucleoside phosphorylase: 119598724.
3. Guanine => Xanthine. Guanine + H2O <=> Xanthine + Ammonia (R01676, EC 3.5.4.3). Catalysed by guanine deaminase: 119575234, DhpD (119575444).
4. Xanthine => Urate. Reaction R02103 (119576434, 119576435, 119584798, 119589554, 119590044, 119590688, 119590831, ry, 119593062), as in step 7 of module M00958. Alternatively: Reaction R02107 (119576434, 119576435, 119584798, 119589554, 119590044, 119590688, 119590831, ry, 119593062), as in step 7 of module M00958.

[Adenine ribonucleotide biosynthesis, IMP => ADP,ATP (module M00049, partly present)]
1. IMP => N6-(1,2-Dicarboxyethyl)-AMP. GTP + IMP + L-Aspartate <=> GDP + Orthophosphate + N6-(1,2-Dicarboxyethyl)-AMP (R01135, EC 6.3.4.4). Catalysed by adenylosuccinate synthase: Adss (119594391).
2. N6-(1,2-Dicarboxyethyl)-AMP => AMP. Reaction R01083. No gene is listed for this step.
3. AMP <=> ADP. ATP + AMP <=> 2 ADP (R00127, EC 2.7.4.3). Catalysed by adenylate kinase: Ak2 (119573094), 119583463, 119583465; adenylate kinase: Ak6 (119576296). Alternatively: Nucleoside triphosphate + AMP <=> NDP + ADP (R00333, EC 2.7.4.10). Catalysed by nucleoside-triphosphate--adenylate kinase: Ak3 (119570881).
4. ADP <=> ATP. ATP + NDP <=> ADP + Nucleoside triphosphate (R00331, EC 2.7.4.6). Catalysed by nucleoside-diphosphate kinase: nmdyn-D7, 119591957.

[Further reactions]
  ADP => AMP. ADP + H2O <=> AMP + Orthophosphate (R00122, EC 3.6.1.5). Catalysed by apyrase: 119576966.
  Adenine <=> AMP. AMP + Diphosphate <=> Adenine + 5-Phospho-alpha-D-ribose 1-diphosphate (R00190, EC 2.4.2.7). Catalysed by adenine phosphoribosyltransferase: Aprt (119593153).
  Hypoxanthine => IMP. IMP + Diphosphate <=> Hypoxanthine + 5-Phospho-alpha-D-ribose 1-diphosphate (R01132, EC 2.4.2.8). Catalysed by hypoxanthine phosphoribosyltransferase: 119595781.
  GDP => GMP. GDP + H2O <=> GMP + Orthophosphate (R00328, EC 3.6.1.5, 3.6.1.6). Catalysed by apyrase: 119576966; ectonucleoside triphosphate diphosphohydrolase 5/6: 119591263; soluble calcium-activated nucleotidase 1: 119585635, 119585917.
  GMP => IMP. IMP + Ammonia + NADP+ <=> GMP + NADPH + H+ (R01134, EC 1.7.1.7). Catalysed by GMP reductase: 119576826.
  Deoxyguanosine => dGMP. ATP + Deoxyguanosine <=> ADP + dGMP (R01967, EC 2.7.1.145). Catalysed by deoxynucleoside kinase: 119596870.
  dGMP => Deoxyguanosine. dGMP + H2O <=> Deoxyguanosine + Orthophosphate (R01968, EC 3.1.3.5, 3.1.3.89). Catalysed by 5'-nucleotidase: Nt5b, 119582804; 5'-deoxynucleotidase: 119577912.
  Deoxyguanosine <=> Guanine. Deoxyguanosine + Orthophosphate <=> Guanine + 2-Deoxy-D-ribose 1-phosphate (R01969, EC 2.4.2.1). Catalysed by purine-nucleoside phosphorylase: 119598724.
  Guanine => GMP. GMP + Diphosphate <=> Guanine + 5-Phospho-alpha-D-ribose 1-diphosphate (R01229, EC 2.4.2.8). Catalysed by hypoxanthine phosphoribosyltransferase: 119595781.
  dGMP <=> dGDP. ATP + dGMP <=> ADP + dGDP (R02090, EC 2.7.4.8). Catalysed by guanylate kinase: 119582858.
  CDP => CMP. CDP + H2O <=> CMP + Orthophosphate (R00514, EC 3.6.1.5). Catalysed by apyrase: 119576966.
  UMP => Uridine. UMP + H2O <=> Uridine + Orthophosphate (R00963, EC 3.1.3.5). Catalysed by 5'-nucleotidase: Nt5b, 119582804.
  Uridine => UMP. ATP + Uridine <=> ADP + UMP (R00964, EC 2.7.1.48). Catalysed by uridine kinase: l(2)k01209 (119589853), 119599165.
  Uridine => UMP. GTP + Uridine <=> GDP + UMP (R00968, EC 2.7.1.48). Catalysed by uridine kinase: l(2)k01209, 119599165.
  Uridine <=> Uracil. Uridine + Orthophosphate <=> Uracil + alpha-D-Ribose 1-phosphate (R01876, EC 2.4.2.3). Catalysed by uridine phosphorylase: 119596942.
  CMP => Cytidine. CMP + H2O <=> Cytidine + Orthophosphate (R00511, EC 3.1.3.5, 3.1.3.91). Catalysed by 5'-nucleotidase: Nt5b, 119582804; 7-methylguanosine nucleotidase: cN-IIIB (119574977).
  Cytidine => CMP. ATP + Cytidine <=> ADP + CMP (R00513, EC 2.7.1.48). Catalysed by uridine kinase: l(2)k01209, 119599165.
  CMP <=> CDP. ATP + CMP <=> ADP + CDP (R00512, EC 2.7.4.14). Catalysed by UMP-CMP kinase: 119586799, Dak1.
  Cytidine => CMP. GTP + Cytidine <=> GDP + CMP (R00517, EC 2.7.1.48). Catalysed by uridine kinase: l(2)k01209, 119599165.
  Cytidine => Uridine. Cytidine + H2O <=> Uridine + Ammonia (R01878, EC 3.5.4.5). Catalysed by cytidine deaminase: 119572286.
  dCTP => dCMP. dCTP + H2O <=> dCMP + Diphosphate (R01668, EC 3.6.1.12). Catalysed by dCTP diphosphatase: 119598205.
  dUMP => dUDP. ATP + dUMP <=> ADP + dUDP (R02098, EC 2.7.4.9). Catalysed by dTMP kinase: 119570435, 119589945, 119589947.
  dUMP => Deoxyuridine. dUMP + H2O <=> Deoxyuridine + Orthophosphate (R02102, EC 3.1.3.5, 3.1.3.89). Catalysed by 5'-nucleotidase: Nt5b, 119582804; 5'-deoxynucleotidase: 119577912.
  Deoxyuridine => dUMP. ATP + Deoxyuridine <=> ADP + dUMP (R02099, EC 2.7.1.145, 2.7.1.21). Catalysed by thymidine kinase: 119578416; deoxynucleoside kinase: 119596870.
  dCMP => Deoxycytidine. dCMP + H2O <=> Deoxycytidine + Orthophosphate (R01664, EC 3.1.3.5, 3.1.3.89). Catalysed by 5'-nucleotidase: Nt5b, 119582804; 5'-deoxynucleotidase: 119577912.
  Deoxycytidine => dCMP. ATP + Deoxycytidine <=> ADP + dCMP (R01666, EC 2.7.1.145). Catalysed by deoxynucleoside kinase: 119596870.
  dCMP <=> dCDP. ATP + dCMP <=> ADP + dCDP (R01665, EC 2.7.4.14). Catalysed by UMP-CMP kinase: 119586799, Dak1.
  Deoxycytidine => Deoxyuridine. Deoxycytidine + H2O <=> Deoxyuridine + Ammonia (R02485, EC 3.5.4.5). Catalysed by cytidine deaminase: 119572286.
  dTMP => Thymidine. dTMP + H2O <=> Thymidine + Orthophosphate (R01569, EC 3.1.3.5, 3.1.3.89). Catalysed by 5'-nucleotidase: Nt5b, 119582804; 5'-deoxynucleotidase: 119577912.
  Thymidine => dTMP. ATP + Thymidine <=> ADP + dTMP (R01567, EC 2.7.1.145, 2.7.1.21). Catalysed by thymidine kinase: 119578416; deoxynucleoside kinase: 119596870.
  Thymidine <=> Thymine. Thymidine + Orthophosphate <=> Thymine + 2-Deoxy-D-ribose 1-phosphate (R01570, EC 2.4.2.4). Catalysed by thymidine phosphorylase: 119580407.
  dTDP => dTMP. dTDP + H2O <=> dTMP + Orthophosphate (R02092, EC 3.6.1.5). Catalysed by apyrase: 119576966.
  dTTP => dTDP. dTTP + H2O <=> dTDP + Orthophosphate (R02095, EC 3.6.1.5). Catalysed by apyrase: 119576966.
  dTTP => dTMP. dTTP + H2O <=> dTMP + Diphosphate (R11323, EC 3.6.1.9). Catalysed by ectonucleotide pyrophosphatase/phosphodiesterase family member 1/3: 119569868, 119578007, 119580105.
  Adenosine <=> AMP. ATP + Adenosine <=> ADP + AMP (R00185, EC 2.7.1.20). Catalysed by adenosine kinase: Adk2 (119586962), 119593970.
  Adenosine <=> Adenine. Adenosine + Orthophosphate <=> Adenine + alpha-D-Ribose 1-phosphate (R01561, EC 2.4.2.1). Catalysed by purine-nucleoside phosphorylase: 119598724.
  Xanthine => Xanthosine 5'-phosphate. Xanthosine 5'-phosphate + Diphosphate <=> Xanthine + 5-Phospho-alpha-D-ribose 1-diphosphate (R02142, EC 2.4.2.8). Catalysed by hypoxanthine phosphoribosyltransferase: 119595781.
  Xanthosine 5'-phosphate => Xanthosine. Xanthosine 5'-phosphate + H2O <=> Xanthosine + Orthophosphate (R02719, EC 3.1.3.5). Catalysed by 5'-nucleotidase: Nt5b, 119582804.
  Xanthosine <=> Xanthine. Xanthosine + Orthophosphate <=> Xanthine + alpha-D-Ribose 1-phosphate (R02297, EC 2.4.2.1). Catalysed by purine-nucleoside phosphorylase: 119598724.
  ATP => ADP. ATP + H2O <=> ADP + Orthophosphate (R00086, EC 3.6.1.15, 3.6.1.5). Catalysed by apyrase: 119576966; nucleoside-triphosphatase: 119597739.
  ATP => AMP. ATP + H2O <=> AMP + Diphosphate (R00087, EC 3.6.1.9). Catalysed by ectonucleotide pyrophosphatase/phosphodiesterase family member 1/3: 119569868, 119578007, 119580105.
  GTP => GDP. GTP + H2O <=> GDP + Orthophosphate (R00335, EC 3.6.1.5). Catalysed by apyrase: 119576966.
  GTP => GMP. GTP + H2O <=> GMP + Diphosphate (R00426, EC 3.6.1.9). Catalysed by ectonucleotide pyrophosphatase/phosphodiesterase family member 1/3: 119569868, 119578007, 119580105.
  UTP => UDP. UTP + H2O <=> UDP + Orthophosphate (R00159, EC 3.6.1.5). Catalysed by apyrase: 119576966.
  UTP => UMP. UTP + H2O <=> UMP + Diphosphate (R00662, EC 3.6.1.9). Catalysed by ectonucleotide pyrophosphatase/phosphodiesterase family member 1/3: 119569868, 119578007, 119580105.
  CTP => CMP. CTP + H2O <=> CMP + Diphosphate (R00515, EC 3.6.1.9). Catalysed by ectonucleotide pyrophosphatase/phosphodiesterase family member 1/3: 119569868, 119578007, 119580105.
  CTP => CDP. CTP + H2O <=> CDP + Orthophosphate (R00569, EC 3.6.1.5). Catalysed by apyrase: 119576966.
  XTP => Xanthosine 5'-phosphate. XTP + H2O <=> Xanthosine 5'-phosphate + Diphosphate (R02720, EC 3.6.1.66). Catalysed by XTP/dITP diphosphohydrolase: 119580351.
  dIDP <=> dITP. ATP + dIDP <=> ADP + dITP (R03530, EC 2.7.4.6). Catalysed by nucleoside-diphosphate kinase: nmdyn-D7, 119591957.
  dITP => 2'-Deoxyinosine 5'-phosphate. dITP + H2O <=> 2'-Deoxyinosine 5'-phosphate + Diphosphate (R03531, EC 3.6.1.66). Catalysed by XTP/dITP diphosphohydrolase: 119580351.
  2'-Deoxyinosine 5'-phosphate => Deoxyinosine. 2'-Deoxyinosine 5'-phosphate + H2O <=> Deoxyinosine + Orthophosphate (R12958, EC 3.1.3.5, 3.1.3.89). Catalysed by 5'-nucleotidase: Nt5b, 119582804; 5'-deoxynucleotidase: 119577912.
  Deoxyinosine <=> Hypoxanthine. Deoxyinosine + Orthophosphate <=> Hypoxanthine + 2-Deoxy-D-ribose 1-phosphate (R02748, EC 2.4.2.1). Catalysed by purine-nucleoside phosphorylase: 119598724.
  dIDP => 2'-Deoxyinosine 5'-phosphate. dIDP + H2O <=> 2'-Deoxyinosine 5'-phosphate + Orthophosphate (R10235, EC 3.6.1.64). Catalysed by U8 snoRNA-decapping enzyme: 119582431.
  ITP => IDP. ITP + H2O <=> IDP + Orthophosphate (R00719, EC 3.6.1.5). Catalysed by apyrase: 119576966.
  IDP <=> ITP. ATP + IDP <=> ADP + ITP (R00722, EC 2.7.4.6). Catalysed by nucleoside-diphosphate kinase: nmdyn-D7, 119591957.
  IDP => IMP. IDP + H2O <=> IMP + Orthophosphate (R00961, EC 3.6.1.5, 3.6.1.6, 3.6.1.64). Catalysed by apyrase: 119576966; ectonucleoside triphosphate diphosphohydrolase 5/6: 119591263; soluble calcium-activated nucleotidase 1: 119585635, 119585917; U8 snoRNA-decapping enzyme: 119582431.
  dAMP <=> dADP. ATP + dAMP <=> ADP + dADP (R01547, EC 2.7.4.3). Catalysed by adenylate kinase: Ak2, 119583463, 119583465; adenylate kinase: Ak6.
  dAMP => Deoxyadenosine. dAMP + H2O <=> Deoxyadenosine + Orthophosphate (R02088, EC 3.1.3.5, 3.1.3.89). Catalysed by 5'-nucleotidase: Nt5b, 119582804; 5'-deoxynucleotidase: 119577912.
  Deoxyadenosine => dAMP. ATP + Deoxyadenosine <=> ADP + dAMP (R02089, EC 2.7.1.145). Catalysed by deoxynucleoside kinase: 119596870.
  Deoxyadenosine => Deoxyinosine. Deoxyadenosine + H2O <=> Deoxyinosine + Ammonia (R02556, EC 3.5.4.4). Catalysed by adenosine deaminase: 119597786; adenosine deaminase CECR1: 119592051, 119592058, 119593842.
  Deoxyadenosine <=> Adenine. Deoxyadenosine + Orthophosphate <=> Adenine + 2-Deoxy-D-ribose 1-phosphate (R02557, EC 2.4.2.1). Catalysed by purine-nucleoside phosphorylase: 119598724.

[Modules complete in this genome]
  Guanine ribonucleotide biosynthesis, IMP => GDP,GTP (M00050)
  Pyrimidine ribonucleotide biosynthesis, UMP => UDP/UTP,CDP/CTP (M00052)
  Deoxyribonucleotide biosynthesis, ADP/GDP/CDP/UDP => dATP/dGTP/dCTP/dUTP (M00053)
  Pyrimidine deoxyribonucleotide biosynthesis, UDP => dTTP (M00938)
  Guanine ribonucleotide degradation, GMP => Urate (M00959)
  Adenine ribonucleotide degradation, AMP => Urate (M00958)
